One subsystem of Bacteroides_SEED_model (itsamit/Type-2-diabetes), a genome-scale metabolic model of an organism or community that the file does not name: 4 reactions and 2 genes.
The model file names no subsystems; reactions are grouped by the subsystem or pathway that their identifiers have in BiGG, VMH, KEGG or MetaCyc, so a group may be only a fragment of its pathway.

1. L-Isoleucine:2-oxoglutarate aminotransferase, EC 2.6.1.42
   2-Oxoglutarate + L-Isoleucine <-> L-Glutamate + 3MOP  (cytosol_0)
   Genes: fig|6666666.865181.peg.2797

2. L-Valine:2-oxoglutarate aminotransferase, EC 2.6.1.42, 2.6.1.6
   2-Oxoglutarate + L-Valine <-> L-Glutamate + 3-Methyl-2-oxobutanoate  (cytosol_0)
   Genes: fig|6666666.865181.peg.2797

3. L-Leucine:2-oxoglutarate aminotransferase, EC 2.6.1.42, 2.6.1.6, 2.6.1.67
   2-Oxoglutarate + L-Leucine <-> L-Glutamate + 4MOP  (cytosol_0)
   Genes: fig|6666666.865181.peg.2797

4. (2S)-alpha-Leucine 2,3-aminomutase, EC 5.4.3.7
   L-Leucine <-> L-beta-Leucine  (cytosol_0)
   Genes: fig|6666666.865181.peg.932

Subsystem: Valine, leucine and isoleucine degradation